One subsystem of Path2Models BMID000000141979, a genome-scale metabolic model of Mycoplasma fermentans (strain M64): 6 reactions and 11 genes.
The model assigns no subsystems; reactions are grouped by the KEGG pathway of their KEGG reaction, so a group may be only a fragment of its pathway. Arrows are two-way because the pipeline did not curate directions.

- D-xylulose 5-phosphate(2-) <=> D-ribulose 5-phosphate(2-) in the intracellular. D-Ribulose-5-phosphate 3-epimerase (EC 5.1.3.1), encoded by MfeM64YM_0907 or MetaCyc_GH8M_944_MONOMER.
- H(+) + diphosphate(3-) + UDP-D-glucose(2-) <=> H(+) + UTP (3-) + alpha-D-glucose 1-phosphate(2-) in the intracellular. UTP:alpha-D-glucose-1-phosphate uridylyltransferase (EC 2.7.7.9), encoded by MfeM64YM_0645 or MetaCyc_GH8M_665_MONOMER.
- 5-dehydro-4-deoxy-D-glucuronate <=> 3-deoxy-D-glycero-hexo-2,5-diulosonate in the intracellular. 5-Dehydro-4-deoxy-D-glucuronate ketol-isomerase (EC 5.3.1.17), encoded by MfeM64YM_0604 or MetaCyc_GH8M_622_MONOMER.
- H(+) + NADH(2-) + 3-deoxy-D-glycero-hexo-2,5-diulosonate <=> 2-dehydro-3-deoxy-D-gluconate + NAD(+) in the intracellular. 2-Dehydro-3-deoxy-D-gluconate:NAD+ 5-oxidoreductase (EC 1.1.1.125, 1.1.1.127), encoded by MfeM64YM_0611 or MetaCyc_GH8M_629_MONOMER.
- H(+) + 3-dehydro-L-gulonate 6-phosphate <=> L-xylulose 5-phosphate(2-) + CO(2) in the intracellular. 3-dehydro-L-gulonate-6-phosphate carboxy-lyase (EC 4.1.1.85), encoded by MfeM64YM_0032.
- L-xylulose 5-phosphate(2-) <=> L-ribulose 5-phosphate(2-) in the intracellular. L-ribulose-5-phosphate 3-epimerase (EC 5.-.-.-, 5.1.3.1, 5.1.3.22), encoded by MfeM64YM_0033 or MetaCyc_GH8M_38_MONOMER.

Genes: MfeM64YM_0907, MetaCyc_GH8M_944_MONOMER, MfeM64YM_0033, MetaCyc_GH8M_38_MONOMER, MfeM64YM_0645, MetaCyc_GH8M_665_MONOMER, MfeM64YM_0604, MetaCyc_GH8M_622_MONOMER, MfeM64YM_0611, MetaCyc_GH8M_629_MONOMER, MfeM64YM_0032

Subsystem: Pentose and glucuronate interconversions